# Cardiolipin Biosynthesis CL(i-14:0/16:0/18:0/22:0) (SMP0315626)

Organism: Mus musculus
Category: Metabolite Pathway / Metabolic

## Summary
Cardiolipin (CL) is an important component of the inner mitochondrial membrane where it constitutes about 20% of the total lipid composition. It is essential for the optimal function of numerous enzymes that are involved in mitochondrial energy metabolism (Wikipedia). Cardiolipin biosynthesis occurs mainly in the mitochondria, but there also exists an alternative synthesis route for CDP-diacylglycerol that takes place in the endoplasmic reticulum. This second route may supplement this pathway. All membrane-localized enzymes are coloured dark green in the image. First, dihydroxyacetone phosphate (or glycerone phosphate) from glycolysis is used by the cytosolic enzyme glycerol-3-phosphate dehydrogenase [NAD(+)] to synthesize sn-glycerol 3-phosphate. Second, the mitochondrial outer membrane enzyme glycerol-3-phosphate acyltransferase esterifies an acyl-group to the sn-1 position of sn-glycerol 3-phosphate to form 1-acyl-sn-glycerol 3-phosphate (lysophosphatidic acid or LPA). Third, the enzyme 1-acyl-sn-glycerol-3-phosphate acyltransferase converts LPA into phosphatidic acid (PA or 1,2-diacyl-sn-glycerol 3-phosphate) by esterifying an acyl-group to the sn-2 position of the glycerol backbone. PA is then transferred to the inner mitochondrial membrane to continue cardiolipin synthesis. Fourth, magnesium-dependent phosphatidate cytidylyltransferase catalyzes the conversion of PA into CDP-diacylglycerol. Fifth, CDP-diacylglycerol--glycerol-3-phosphate 3-phosphatidyltransferase synthesizes phosphatidylglycerophosphate (PGP). Sixth, phosphatidylglycerophosphatase and protein-tyrosine phosphatase dephosphorylates PGP to form phosphatidylglycerol (PG). Last, cardiolipin synthase catalyzes the synthesis of cardiolipin by transferring a phosphatidyl group from a second CDP-diacylglycerol to PG. It requires a divalent metal cation cofactor.

## Reactions among these elements
1. Dihydroxyacetone phosphate + NADH => Glycerol 3-phosphate + NAD; catalyst: Glycerol-3-phosphate dehydrogenase [NAD(+)], cytoplasmic (Gpd1)
2. Isotetradecanoyl-CoA + Glycerol 3-phosphate => Coenzyme A + LysoPA(i-14:0/0:0); catalyst: Glycerol-3-phosphate acyltransferase

## Proteins
Glycerol-3-phosphate dehydrogenase [NAD(+)], cytoplasmic (Gpd1, P13707); Glycerol-3-phosphate dehydrogenase [NAD(+)], cytoplasmic (Gpd1, Q5DTS5); 1-Acyl-sn-glycerol-3-phosphate acyltransferase epsilon (Agpat5, Q9D1E8); 1-acyl-sn-glycerol-3-phosphate acyltransferase epsilon (Agpat5, Q8CGN6); Phosphatidate cytidylyltransferase 2 (Cds2, Q99L43); Phosphatidate cytidylyltransferase 2 (Cds2, Q6NSU1); CDP-diacylglycerol--glycerol-3-phosphate 3-phosphatidyltransferase, mitochondrial (Pgs1, Q8BHF7); CDP-diacylglycerol--glycerol-3-phosphate 3-phosphatidyltransferase, mitochondrial (Pgs1, Q8R4R7); Phosphatidylglycerophosphatase and protein-tyrosine phosphatase 1 (Ptpmt1, Q66GT5); Phosphatidylglycerophosphatase and protein-tyrosine phosphatase 1 (Ptpmt1, Q9D622); Glycerol-3-phosphate acyltransferase; Cardiolipin synthase

## Genes in the diagram
Gpam, Crls1

## Metabolites
CDP-DG(18:0/22:0); Coenzyme A; Cytidine monophosphate; Cytidine triphosphate; Dihydroxyacetone phosphate; Glycerol 3-phosphate; Hydrogen Ion; Isotetradecanoyl-CoA; LysoPA(i-14:0/0:0); NAD; NADH; PG(16:0/16:0); Phosphate; Pyrophosphate; Water

## References
PMID 3027100, PMID 3755721, PMID 3015943, PMID 1721057, PMID 16682971, PMID 16141072